One subsystem of blankName (saracardoso/Metabolic_Models), a genome-scale metabolic model of Homo sapiens: 10 reactions and 4 genes.

- 2 H+ + 2 O2- => H2O2 + O2 in the cytosol. MAR03960 (EC 1.15.1.1), encoded by SOD3 or SOD2 or SOD1. PMID 17603022, 6240978, 7876265. KEGG R00275; MetaNetX MNXR104498. Closed in the default model.
- 2 H2O2 => 2 H2O + O2 in the cytosol. MAR03980 (EC 1.11.1.6), encoded by CAT. PMID 12054464, 1657986. Rhea 20310, 20309; KEGG R00009; MetaNetX MNXR96455.
- 2 H2O2 => 2 H2O + O2 in the mitochondria. MAR03982 (EC 1.11.1.6), encoded by CAT. PMID 12054464, 1657986. Rhea 20310, 20309; KEGG R00009; MetaNetX MNXR96455.
- bilirubin + bilirubin-bisglucuronoside => 2 bilirubin-monoglucuronoside in the endoplasmic reticulum. MAR04767 (EC 2.4.1.95), no gene assigned. KEGG R00062; MetaNetX MNXR106368. Closed in the default model.
- hydroxide => hydroxyl radical in the cytosol. MAR06608, no gene assigned. Closed in the default model.
- 2 H+ + 2 O2- => H2O2 + O2 in the extracellular. MAR08409 (EC 1.15.1.1), encoded by SOD3. Rhea 20697, 20696; KEGG R00275; MetaNetX MNXR104498.
- 2 H+ + 2 O2- => H2O2 + O2 in the mitochondria. MAR08410 (EC 1.15.1.1), encoded by SOD2. KEGG R00275; MetaNetX MNXR104498.
- 2 H+ + 2 O2- => H2O2 + O2 in the nucleus. MAR08413 (EC 1.15.1.1), encoded by SOD1. Rhea 20697, 20696; KEGG R00275; MetaNetX MNXR104498.
- 2 H+ + 2 O2- => H2O2 + O2 in the peroxisome. MAR08415 (EC 1.15.1.1), encoded by SOD1. Rhea 20697, 20696; KEGG R00275; MetaNetX MNXR104498.
- 2 H2O2 => 2 H2O + O2 in the endoplasmic reticulum. Catalase, no gene assigned. Rhea 20310, 20309.

Subsystem: ROS detoxification